# Cardiolipin Biosynthesis CL(18:4(6Z,9Z,12Z,15Z)/14:0/22:5(7Z,10Z,13Z,16Z,19Z)/22:5(7Z,10Z,13Z,16Z,19Z)) (SMP0219031)

Organism: Homo sapiens
Category: Metabolite Pathway / Metabolic

## Summary
Cardiolipin (CL) is an important component of the inner mitochondrial membrane where it constitutes about 20% of the total lipid composition. It is essential for the optimal function of numerous enzymes that are involved in mitochondrial energy metabolism (Wikipedia). Cardiolipin biosynthesis occurs mainly in the mitochondria, but there also exists an alternative synthesis route for CDP-diacylglycerol that takes place in the endoplasmic reticulum. This second route may supplement this pathway. All membrane-localized enzymes are coloured dark green in the image. First, dihydroxyacetone phosphate (or glycerone phosphate) from glycolysis is used by the cytosolic enzyme glycerol-3-phosphate dehydrogenase [NAD(+)] to synthesize sn-glycerol 3-phosphate. Second, the mitochondrial outer membrane enzyme glycerol-3-phosphate acyltransferase esterifies an acyl-group to the sn-1 position of sn-glycerol 3-phosphate to form 1-acyl-sn-glycerol 3-phosphate (lysophosphatidic acid or LPA). Third, the enzyme 1-acyl-sn-glycerol-3-phosphate acyltransferase converts LPA into phosphatidic acid (PA or 1,2-diacyl-sn-glycerol 3-phosphate) by esterifying an acyl-group to the sn-2 position of the glycerol backbone. PA is then transferred to the inner mitochondrial membrane to continue cardiolipin synthesis. Fourth, magnesium-dependent phosphatidate cytidylyltransferase catalyzes the conversion of PA into CDP-diacylglycerol. Fifth, CDP-diacylglycerol--glycerol-3-phosphate 3-phosphatidyltransferase synthesizes phosphatidylglycerophosphate (PGP). Sixth, phosphatidylglycerophosphatase and protein-tyrosine phosphatase dephosphorylates PGP to form phosphatidylglycerol (PG). Last, cardiolipin synthase catalyzes the synthesis of cardiolipin by transferring a phosphatidyl group from a second CDP-diacylglycerol to PG. It requires a divalent metal cation cofactor.

## Proteins
Glycerol-3-phosphate dehydrogenase [NAD(+)], cytoplasmic (GPD1, P21695); 1-Acyl-sn-glycerol-3-phosphate acyltransferase epsilon (AGPAT5, Q9NUQ2); Phosphatidate cytidylyltransferase 2 (CDS2, O95674); CDP-diacylglycerol--glycerol-3-phosphate 3-phosphatidyltransferase, mitochondrial (PGS1, Q32NB8); Phosphatidylglycerophosphatase and protein-tyrosine phosphatase 1 (PTPMT1, Q8WUK0); Cardiolipin synthase (CRLS1, Q9UJA2); Glycerol-3-phosphate acyltransferase

## Genes in the diagram
GPAM

## Metabolites
CDP-DG(22:5(7Z,10Z,13Z,16Z,19Z)/22:5(7Z,10Z,13Z,16Z,19Z)); Coenzyme A; Cytidine monophosphate; Cytidine triphosphate; Dihydroxyacetone phosphate; Glycerol 3-phosphate; Hydrogen Ion; LysoPA(18:4(6Z,9Z,12Z,15Z)/0:0); NAD; NADH; PA(18:4(6Z,9Z,12Z,15Z)/14:0); PG(16:0/16:0); Phosphate; Pyrophosphate; Stearidonoyl-CoA; Tetradecanoyl-CoA ; Water

## Reactions among these elements
1. Dihydroxyacetone phosphate + NADH => Glycerol 3-phosphate + NAD; catalysed by Glycerol-3-phosphate dehydrogenase [NAD(+)], cytoplasmic (GPD1)
2. Stearidonoyl-CoA + Glycerol 3-phosphate => Coenzyme A + LysoPA(18:4(6Z,9Z,12Z,15Z)/0:0); catalysed by Glycerol-3-phosphate acyltransferase (GPAM)

## References
PMID 16678169, PMID 21173190, PMID 22409430, PMID 18238778, PMID 16460752, PMID 24549054, PMID 7772607, PMID 14702039, PMID 17974005